One subsystem of AGORA2 Escherichia coli B41, a genome-scale metabolic model of Escherichia coli B41, version 2.01: 7 reactions and 6 genes.

1. carbamate hydro-lyase, EC 4.2.1.104
   Cyanate + Water => Carbamate  (cytosol)
   Genes: ECB41_RS05340 or WP_000616243.1

2. carbamate hydro-lyase, EC 4.2.1.104
   Carbamate + 2 proton <=> Carbon dioxide + Ammonium  (cytosol)
   Genes: ECB41_RS05340 or WP_000616243.1

3. Cyanate C-N-lyase
   Cyanate + proton + Bicarbonate <=> Carbamate + Carbon dioxide  (cytosol)
   Genes: ECB41_RS05340 or WP_000616243.1

4. NADH:hydroxylamine oxidoreductase
   Water + Nicotinamide adenine dinucleotide + Ammonium <=> 2 proton + Hydroxylamine + Nicotinamide adenine dinucleotide - reduced  (cytosol)
   Genes: ECB41_RS20915 or WP_000458809.1

5. nitric oxide dioxygenase, EC 1.14.12.17
   Nicotinamide adenine dinucleotide - reduced + 2 Nitric oxide + 2 O2 => proton + Nicotinamide adenine dinucleotide + 2 Nitrate  (cytosol)
   Genes: 869694.4.2354_88.peg

6. nitric oxide dioxygenase, EC 1.14.12.17
   Nicotinamide adenine dinucleotide phosphate - reduced + 2 Nitric oxide + 2 O2 => proton + Nicotinamide adenine dinucleotide phosphate + 2 Nitrate  (cytosol)
   Genes: 869694.4.2354_88.peg

7. Ureidoglycolate hydrolase, EC 3.5.3.19
   Water + 2 proton + (-)-Ureidoglycolate => Carbon dioxide + glyoxylate + 2 Ammonium  (cytosol)
   Genes: ECB41_RS22875

Genes: ECB41_RS05340, WP_000616243.1, ECB41_RS20915, WP_000458809.1, 869694.4.2354_88.peg, ECB41_RS22875

Subsystem: Nitrogen metabolism